Lactobacillus ruminis strain UBA626 (Tjmoutinho/Lactobacillus): Atrazine degradation
Organism: Ligilactobacillus ruminis
4 reactions and 3 genes.
The model file names no subsystems; reactions are grouped by the subsystem or pathway that their identifiers have in BiGG, VMH, KEGG or MetaCyc, so a group may be only a fragment of its pathway.

- H2O + H+ + Cyromazine <-> NH3 + N-Cyclopropylammeline in the cytosol. rxn04779 (EC 3.5.4.-), encoded by 1623_._17_._peg_._1494.
- H2O + H+ + N-Cyclopropylammeline <-> NH3 + N-Cyclopropylammelide in the cytosol. rxn04780 (EC 3.5.4.-), encoded by 1623_._17_._peg_._1494.
- H2O + H+ + N-Cyclopropylammelide <-> Cyanuric acid + Cyclopropylamine in the cytosol. rxn04781 (EC 3.5.4.-), encoded by 1623_._17_._peg_._1494.
- H2O + Biuret <-> NH3 + Allophanate in the cytosol. biuret amidohydrolase (EC 3.5.1.84), encoded by 1623_._17_._peg_._1032 or 1623_._17_._peg_._1507.

Genes: 1623_._17_._peg_._1494, 1623_._17_._peg_._1032, 1623_._17_._peg_._1507